One subsystem of AGORA2 Salmonella enterica subsp enterica serovar Agona str 54 O 08, a genome-scale metabolic model of Salmonella enterica subsp enterica serovar Agona str 54 O 08, version 2.01: 206 reactions and 68 genes (part 1 of 2).

1. 2-Acyl-1-(1-alkenyl)-sn-glycero-3-phosphate hydrolase
   2-Acyl-1-(1-Alkenyl)-Sn-Glycero-3-Phosphate + H2O <-> 1-Alkenyl-2-acylglycerol + 2 H+ + phosphate  (cytosol)
   Genes: WP_000830109.1

2. CDPcholine:1-alkenyl-2-acylglycerol cholinephosphotransferase
   1-Alkenyl-2-acylglycerol + CDPcholine <-> Choline plasmalogen + CMP + H+  (cytosol)
   Genes: WP_000040012.1

3. 1-Alkyl-2-acylglycerol: choline phosphotransferase
   1-alkyl 2-acylglycerol + CDPcholine <-> 1-alkyl 2-acylglycerol 3-phosphocholine + CMP + H2O + H+  (cytosol)
   Genes: WP_000052221.1

4. Acetyl-CoA:1-alkyl-sn-glycero-3-phosphate 2-O-acetyltransferase
   1-alkyl-sn-glycerol 3-phosphate(1-) + Acetyl-CoA + H+ <-> 2-Acetyl-1-alkyl-sn-glycero-3-phosphate + CoA  (cytosol)
   Genes: SA54_RS20415 or WP_001263885.1

5. 14-methyl-hexa-decanoyl-ACP[acyl-carrier-protein] transferase, EC 2.3.1.180
   14-methyl-hexa-decanoyl-ACP + CoA <-> acyl carrier protein + fa12coa,Anteiso-C17:0 CoA Anteisoheptadecanoyl-CoA  (cytosol)
   Genes: SA54_RS20950

6. 2-methylbutanoyl-CoA[acyl-carrier-protein] transferase, EC 2.3.1.180
   2-methylbutanoyl-CoA(4-) + acyl carrier protein <-> 2-methylbutanoyl-ACP,2-methylbutyryl-ACP + CoA  (cytosol)
   Genes: SA54_RS20950

7. 12-methyl-tetra-decanoyl-ACP[acyl-carrier-protein] transferase, EC 2.3.1.180
   12-methyl-tetra-decanoyl-ACP + CoA <-> acyl carrier protein + fa4coa,Anteiso-C15:0 CoA Anteisopentadecanoyl-CoA  (cytosol)
   Genes: SA54_RS20950

8. 2-methylpropionyl-CoA[acyl-carrier-protein] transferase, EC 2.3.1.180
   acyl carrier protein + isobutyryl-CoA(4-) <-> 2-methylpropionyl-ACP,isobutyryl-ACP + CoA  (cytosol)
   Genes: SA54_RS20950

9. 14-methyl-pentadecanoyl-ACP[acyl-carrier-protein] transferase, EC 2.3.1.180
   14-methyl-pentadecanoyl-ACP + CoA <-> acyl carrier protein + fa6coa,Iso-C16:0 CoA Isohexadecanoyl-CoA  (cytosol)
   Genes: SA54_RS20950

10. 15-methyl-hexa-decanoyl-ACP[acyl-carrier-protein] transferase, EC 2.3.1.180
   15-methyl-hexa-decanoyl-ACP + CoA <-> acyl carrier protein + fa11coa, Iso-C17:0 CoA Isoheptadecanoyl-CoA  (cytosol)
   Genes: SA54_RS20950

11. 13-methyl-tetra-decanoyl-ACP[acyl-carrier-protein] transferase, EC 2.3.1.180
   13-methyl-tetra-decanoyl-ACP + CoA <-> acyl carrier protein + fa3coa,Iso-C15:0 CoA Isopentadecanoyl-CoA  (cytosol)
   Genes: SA54_RS20950

12. 12-methyl-tridecanoyl-ACP[acyl-carrier-protein] transferase, EC 2.3.1.180
   12-methyl-tridecanoyl-ACP + CoA <-> acyl carrier protein + fa1coa,Iso-C14:0 CoA Isotetradecanoyl-CoA  (cytosol)
   Genes: SA54_RS20950

13. 3-methylbutanoyl-CoA[acyl-carrier-protein] transferase, EC 2.3.1.180
   acyl carrier protein + Isovaleryl-CoA <-> 3-methylbutanoyl-ACP,isovaleryl-ACP + CoA  (cytosol)
   Genes: SA54_RS20950

14. hexadecanoyl-ACP[acyl-carrier-protein] transferase, EC 2.3.1.180
   CoA + Palmitoyl-ACP (n-C16:0ACP) <-> acyl carrier protein + Palmitoyl-CoA (n-C16:0CoA)  (cytosol)
   Genes: SA54_RS20950

15. stearyl-ACP[acyl-carrier-protein] transferase, EC 2.3.1.180
   CoA + Octadecanoyl-ACP (n-C18:0ACP) <-> acyl carrier protein + Stearoyl-CoA (n-C18:0CoA)  (cytosol)
   Genes: SA54_RS20950

16. tetradecanoyl-ACP[acyl-carrier-protein] transferase, EC 2.3.1.180
   CoA + Myristoyl-ACP (n-C14:0ACP) <-> acyl carrier protein + Tetradecanoyl-CoA (n-C14:0CoA)  (cytosol)
   Genes: SA54_RS20950

17. myristoyl-1-acylglycerol-3-phosphate O-acyltransferase, EC 2.3.1.51
   1-tetradecanoyl-sn-glycerol 3-phosphate + Tetradecanoyl-CoA (n-C14:0CoA) -> CoA + 1,2-ditetradecanoyl-sn-glycerol 3-phosphate  (cytosol)
   Genes: WP_000965730.1 or SA54_RS06885

18. CDP-diacylglycerol synthetase (n-C14:0), EC 2.7.7.41
   CTP + H+ + 1,2-ditetradecanoyl-sn-glycerol 3-phosphate -> CDP-1,2-ditetradecanoylglycerol + Diphosphate  (cytosol)
   Genes: WP_000922422.1 or SA54_RS26345

19. CDP-Diacylglycerol pyrophostatase (n-C14:0), EC 3.6.1.26
   CDP-1,2-ditetradecanoylglycerol + H2O -> CMP + 2 H+ + 1,2-ditetradecanoyl-sn-glycerol 3-phosphate  (cytosol)
   Genes: WP_000750756.1 or SA54_RS22995

20. Phosphatidylglycerol synthase (n-C14:0), EC 2.7.8.5
   CDP-1,2-ditetradecanoylglycerol + Glycerol 3-phosphate -> CMP + H+ + Phosphatidylglycerophosphate (ditetradecanoyl, n-C14:0)  (cytosol)
   Genes: WP_001160192.1 or SA54_RS16220

21. phosphatidylglycerol phosphate phosphatase (n-C14:0), EC 3.1.3.27
   H2O + Phosphatidylglycerophosphate (ditetradecanoyl, n-C14:0) -> Phosphatidylglycerol (ditetradecanoyl, n-C14:0) + phosphate  (cytosol)
   Genes: (SA54_RS10045 or WP_000154063.1) or (SA54_RS18320 or WP_000948651.1)

22. myristoyl-cardiolipin synthase, EC 2.7.8.-
   2 Phosphatidylglycerol (ditetradecanoyl, n-C14:0) <-> cardiolipin (tetratetradecanoyl, n-C14:0) + Glycerol  (cytosol)
   Genes: SA54_RS16855 or SA54_RS18175

23. palmitoyl-cardiolipin synthase, EC 2.7.8.-
   2 Phosphatidylglycerol (dihexadecanoyl, n-C16:0) <-> cardiolipin (tetrahexadecanoyl, n-C16:0) + Glycerol  (cytosol)
   Genes: SA54_RS16855 or SA54_RS18175

24. stearoyl-cardiolipin synthase, EC 2.7.8.-
   2 Phosphatidylglycerol (dioctadecanoyl, n-C18:0) <-> cardiolipin (tetraoctadecanoyl, n-C18:0) + Glycerol  (cytosol)
   Genes: SA54_RS16855 or SA54_RS18175

25. anteisopentadecanoyl-cardiolipin synthase, EC 2.7.8.-
   2 Phosphatidylglycerol (12-methyl-tetradecanoyl, anteiso-C15) <-> cardiolipin (12-methyl-tetradecanoyl, anteiso-C15) + Glycerol  (cytosol)
   Genes: SA54_RS18175 or SA54_RS16855

26. anteisoheptadecanoyl-cardiolipin synthase, EC 2.7.8.-
   2 Phosphatidylglycerol (14-methyl-hexadecanoyl, anteiso-C17) <-> cardiolipin (14-methyl-hexadecanoyl, anteiso-C17) + Glycerol  (cytosol)
   Genes: SA54_RS16855 or SA54_RS18175

27. isotetradecanoyl-cardiolipin synthase, EC 2.7.8.-
   2 Phosphatidylglycerol (12-methyltridecanoyl, iso-C14) <-> cardiolipin (12-methyl-tridecanoyl, iso-C14) + Glycerol  (cytosol)
   Genes: SA54_RS16855 or SA54_RS18175

28. isopentadecanoyl-cardiolipin synthase, EC 2.7.8.-
   2 Phosphatidylglycerol (13-methyltetradecanoyl, iso-C15) <-> cardiolipin (13-methyl-tetradecanoyl, iso-C15) + Glycerol  (cytosol)
   Genes: SA54_RS16855 or SA54_RS18175

29. isohexadecanoyl-cardiolipin synthase, EC 2.7.8.-
   2 Phosphatidylglycerol (14-methylpentadecanoyl, iso-C16) <-> cardiolipin (14-methyl-pentadecanoyl, iso-C16) + Glycerol  (cytosol)
   Genes: SA54_RS16855 or SA54_RS18175

30. isoheptadecanoyl-cardiolipin synthase, EC 2.7.8.-
   2 Phosphatidylglycerol (15-methyl-hexadecanoyl, iso-C17) <-> cardiolipin (15-methyl-hexadecanoyl, iso-C17) + Glycerol  (cytosol)
   Genes: SA54_RS16855 or SA54_RS18175

31. Glycerol dehydrogenase, EC 1.1.1.6
   Glycerol + NAD+ -> glycerone + H+ + NADH  (cytosol)
   Genes: (SA54_RS13595 or SA54_RS10885 or WP_000374043.1 or SA54_RS23420 or WP_000258843.1) or (SA54_RS10885 or SA54_RS13595 or WP_000374043.1 or WP_000258843.1 or SA54_RS23420)

32. Glycerol Kinase, EC 2.7.1.30
   ATP + Glycerol -> ADP + Glycerol 3-phosphate + H+  (cytosol)
   Genes: WP_000136808.1 or SA54_RS23535

33. glycerol-3-phosphate acyltransferase (C12:0), EC 2.3.1.15
   Dodecanoyl-ACP (n-C12:0ACP) + Glycerol 3-phosphate -> 1-acyl-sn-glycerol 3-phosphate(2-) + acyl carrier protein  (cytosol)
   Genes: (SA54_RS17570 or WP_001272784.1) or (SA54_RS20960 and SA54_RS13800)

34. 1-tetradecanoyl-sn-glycerol 3-phosphate O-acyltransferase (n-C12:0), EC 2.3.1.51
   1-acyl-sn-glycerol 3-phosphate(2-) + Dodecanoyl-ACP (n-C12:0ACP) -> acyl carrier protein + 1,2-didodecanoyl-sn-glycerol 3-phosphate  (cytosol)
   Genes: SA54_RS06885 or WP_000965730.1

35. CDP-diacylglycerol synthetase (n-C12:0), EC 2.7.7.41
   CTP + H+ + 1,2-didodecanoyl-sn-glycerol 3-phosphate -> CDP-1,2-didodecanoylglycerol + Diphosphate  (cytosol)
   Genes: WP_000922422.1 or SA54_RS26345

36. CDP-Diacylglycerol pyrophostatase (n-C12:0), EC 3.6.1.26
   CDP-1,2-didodecanoylglycerol + H2O -> CMP + 2 H+ + 1,2-didodecanoyl-sn-glycerol 3-phosphate  (cytosol)
   Genes: WP_000750756.1 or SA54_RS22995

37. Phosphatidylglycerol synthase (n-C12:0), EC 2.7.8.5
   CDP-1,2-didodecanoylglycerol + Glycerol 3-phosphate -> CMP + H+ + Phosphatidylglycerophosphate (didodecanoyl, n-C12:0)  (cytosol)
   Genes: WP_001160192.1 or SA54_RS16220

38. phosphatidylglycerol phosphate phosphatase (n-C14:0), EC 3.1.3.27
   H2O + Phosphatidylglycerophosphate (didodecanoyl, n-C12:0) -> Phosphatidylglycerol (didodecanoyl, n-C12:0) + phosphate  (cytosol)
   Genes: (SA54_RS10045 or WP_000154063.1) or (WP_000948651.1 or SA54_RS18320)

39. Phosphatidylserine syntase (n-C12:0), EC 2.7.8.8
   CDP-1,2-didodecanoylglycerol + L-serine -> CMP + H+ + phosphatidylserine (didodecanoyl, n-C12:0)  (cytosol)
   Genes: SA54_RS15365

40. Phosphatidylserine decarboxylase (n-C12:0), EC 4.1.1.65
   H+ + phosphatidylserine (didodecanoyl, n-C12:0) -> CO2 + phosphatidylethanolamine (didodecanoyl, n-C12:0)  (cytosol)
   Genes: SA54_RS23325

41. Lysophospholipase L1 (2-acylglycerophosphotidate, n-C12:0), EC 3.1.1.5
   1-acyl-sn-glycerol 3-phosphate(2-) + H2O -> laurate + Glycerol 3-phosphate + H+  (cytosol)
   Genes: SA54_RS24160 or WP_000487685.1

42. glycerol-3-phosphate acyltransferase (C14:0), EC 2.3.1.15
   Glycerol 3-phosphate + Myristoyl-ACP (n-C14:0ACP) -> 1-tetradecanoyl-sn-glycerol 3-phosphate + acyl carrier protein  (cytosol)
   Genes: (SA54_RS17570 or WP_001272784.1) or (SA54_RS13800 and SA54_RS20960)

43. 1-tetradecanoyl-sn-glycerol 3-phosphate O-acyltransferase (n-C14:0), EC 2.3.1.51
   1-tetradecanoyl-sn-glycerol 3-phosphate + Myristoyl-ACP (n-C14:0ACP) -> acyl carrier protein + 1,2-ditetradecanoyl-sn-glycerol 3-phosphate  (cytosol)
   Genes: SA54_RS06885 or WP_000965730.1

44. Lysophospholipase L1 (2-acylglycerophosphotidate, n-C14:0), EC 3.1.1.5
   1-tetradecanoyl-sn-glycerol 3-phosphate + H2O -> Glycerol 3-phosphate + H+ + tetradecanoate (n-C14:0)  (cytosol)
   Genes: SA54_RS24160 or WP_000487685.1

45. glycerol-3-phosphate acyltransferase (C14:1), EC 2.3.1.15
   Glycerol 3-phosphate + cis-tetradec-7-enoyl-[acyl-carrier protein] (n-C14:1) -> 1-tetradec-7-enoyl-sn-glycerol 3-phosphate + acyl carrier protein  (cytosol)
   Genes: (WP_001272784.1 or SA54_RS17570) or (SA54_RS20960 and SA54_RS13800)

46. 1-tetradec-7-enoyl-sn-glycerol 3-phosphate O-acyltransferase (n-C14:1), EC 2.3.1.51
   1-tetradec-7-enoyl-sn-glycerol 3-phosphate + cis-tetradec-7-enoyl-[acyl-carrier protein] (n-C14:1) -> acyl carrier protein + 1,2-ditetradec-7-enoyl-sn-glycerol 3-phosphate  (cytosol)
   Genes: SA54_RS06885 or WP_000965730.1

47. CDP-diacylglycerol synthetase (n-C14:1), EC 2.7.7.41
   CTP + H+ + 1,2-ditetradec-7-enoyl-sn-glycerol 3-phosphate -> CDP-1,2-ditetradec-7-enoylglycerol + Diphosphate  (cytosol)
   Genes: SA54_RS26345 or WP_000922422.1

48. CDP-Diacylglycerol pyrophostatase (n-C14:1), EC 3.6.1.26
   CDP-1,2-ditetradec-7-enoylglycerol + H2O -> CMP + 2 H+ + 1,2-ditetradec-7-enoyl-sn-glycerol 3-phosphate  (cytosol)
   Genes: WP_000750756.1 or SA54_RS22995

49. Phosphatidylglycerol synthase (n-C14:1), EC 2.7.8.5
   CDP-1,2-ditetradec-7-enoylglycerol + Glycerol 3-phosphate -> CMP + H+ + Phosphatidylglycerophosphate (ditetradec-7-enoyl, n-C14:1)  (cytosol)
   Genes: WP_001160192.1 or SA54_RS16220

50. phosphatidylglycerol phosphate phosphatase (n-C14:1), EC 3.1.3.27
   H2O + Phosphatidylglycerophosphate (ditetradec-7-enoyl, n-C14:1) -> Phosphatidylglycerol (ditetradec-7-enoyl, n-C14:1) + phosphate  (cytosol)
   Genes: (WP_000154063.1 or SA54_RS10045) or (WP_000948651.1 or SA54_RS18320)

51. Phosphatidylserine syntase (n-C14:1), EC 2.7.8.8
   CDP-1,2-ditetradec-7-enoylglycerol + L-serine -> CMP + H+ + phosphatidylserine (ditetradec-7-enoyl, n-C14:1)  (cytosol)
   Genes: SA54_RS15365

52. Phosphatidylserine decarboxylase (n-C14:1), EC 4.1.1.65
   H+ + phosphatidylserine (ditetradec-7-enoyl, n-C14:1) -> CO2 + phosphatidylethanolamine (ditetradec-7-enoyl, n-C14:1)  (cytosol)
   Genes: SA54_RS23325

53. Lysophospholipase L1 (2-acylglycerophosphotidate, n-C14:1), EC 3.1.1.5
   1-tetradec-7-enoyl-sn-glycerol 3-phosphate + H2O -> Glycerol 3-phosphate + H+ + tetradecenoate (n-C14:1)  (cytosol)
   Genes: SA54_RS24160 or WP_000487685.1

54. glycerol-3-phosphate acyltransferase (C16:0), EC 2.3.1.15
   Glycerol 3-phosphate + Palmitoyl-ACP (n-C16:0ACP) -> 1-hexadecanoyl-sn-glycerol 3-phosphate + acyl carrier protein  (cytosol)
   Genes: (SA54_RS17570 or WP_001272784.1) or (SA54_RS13800 and SA54_RS20960)

55. palmitoyl-1-acylglycerol-3-phosphate O-acyltransferase, EC 2.3.1.51
   1-hexadecanoyl-sn-glycerol 3-phosphate + Palmitoyl-CoA (n-C16:0CoA) -> CoA + 1,2-dihexadecanoyl-sn-glycerol 3-phosphate  (cytosol)
   Genes: WP_000965730.1 or SA54_RS06885

56. CDP-diacylglycerol synthetase (n-C16:0), EC 2.7.7.41
   CTP + H+ + 1,2-dihexadecanoyl-sn-glycerol 3-phosphate -> CDP-1,2-dihexadecanoylglycerol + Diphosphate  (cytosol)
   Genes: WP_000922422.1 or SA54_RS26345

57. CDP-Diacylglycerol pyrophostatase (n-C16:0), EC 3.6.1.26
   CDP-1,2-dihexadecanoylglycerol + H2O -> CMP + 2 H+ + 1,2-dihexadecanoyl-sn-glycerol 3-phosphate  (cytosol)
   Genes: SA54_RS22995 or WP_000750756.1

58. Phosphatidylglycerol synthase (n-C16:0), EC 2.7.8.5
   CDP-1,2-dihexadecanoylglycerol + Glycerol 3-phosphate -> CMP + H+ + Phosphatidylglycerophosphate (dihexadecanoyl, n-C16:0)  (cytosol)
   Genes: WP_001160192.1 or SA54_RS16220

59. phosphatidylglycerol phosphate phosphatase (n-C16:0), EC 3.1.3.27
   H2O + Phosphatidylglycerophosphate (dihexadecanoyl, n-C16:0) -> Phosphatidylglycerol (dihexadecanoyl, n-C16:0) + phosphate  (cytosol)
   Genes: (WP_000154063.1 or SA54_RS10045) or (WP_000948651.1 or SA54_RS18320)

60. Phosphatidylserine syntase (n-C16:0), EC 2.7.8.8
   CDP-1,2-dihexadecanoylglycerol + L-serine -> CMP + H+ + phosphatidylserine (dihexadecanoyl, n-C16:0)  (cytosol)
   Genes: SA54_RS15365

61. Phosphatidylserine decarboxylase (n-C16:0), EC 4.1.1.65
   H+ + phosphatidylserine (dihexadecanoyl, n-C16:0) -> CO2 + phosphatidylethanolamine (dihexadecanoyl, n-C16:0)  (cytosol)
   Genes: SA54_RS23325

62. 1-hexadecanoyl-sn-glycerol 3-phosphate O-acyltransferase (n-C16:0), EC 2.3.1.51
   1-hexadecanoyl-sn-glycerol 3-phosphate + Palmitoyl-ACP (n-C16:0ACP) -> acyl carrier protein + 1,2-dihexadecanoyl-sn-glycerol 3-phosphate  (cytosol)
   Genes: WP_000965730.1 or SA54_RS06885

63. Lysophospholipase L1 (2-acylglycerophosphotidate, n-C16:0), EC 3.1.1.5
   1-hexadecanoyl-sn-glycerol 3-phosphate + H2O -> Glycerol 3-phosphate + H+ + Hexadecanoate (n-C16:0)  (cytosol)
   Genes: SA54_RS24160 or WP_000487685.1

64. glycerol-3-phosphate acyltransferase (C16:1), EC 2.3.1.15
   Glycerol 3-phosphate + cis-hexadec-9-enoyl-[acyl-carrier protein] (n-C16:1) -> 1-hexadec-9-enoyl-sn-glycerol 3-phosphate + acyl carrier protein  (cytosol)
   Genes: (SA54_RS17570 or WP_001272784.1) or (SA54_RS13800 and SA54_RS20960)

65. 1-hexadec-7-enoyl-sn-glycerol 3-phosphate O-acyltransferase (n-C16:1), EC 2.3.1.51
   1-hexadec-9-enoyl-sn-glycerol 3-phosphate + cis-hexadec-9-enoyl-[acyl-carrier protein] (n-C16:1) -> acyl carrier protein + 1,2-dihexadec-9-enoyl-sn-glycerol 3-phosphate  (cytosol)
   Genes: SA54_RS06885 or WP_000965730.1

66. CDP-diacylglycerol synthetase (n-C16:1), EC 2.7.7.41
   CTP + H+ + 1,2-dihexadec-9-enoyl-sn-glycerol 3-phosphate -> CDP-1,2-dihexadec-9-enoylglycerol + Diphosphate  (cytosol)
   Genes: SA54_RS26345 or WP_000922422.1

67. CDP-Diacylglycerol pyrophostatase (n-C16:1), EC 3.6.1.26
   CDP-1,2-dihexadec-9-enoylglycerol + H2O -> CMP + 2 H+ + 1,2-dihexadec-9-enoyl-sn-glycerol 3-phosphate  (cytosol)
   Genes: WP_000750756.1 or SA54_RS22995

68. Phosphatidylglycerol synthase (n-C16:1), EC 2.7.8.5
   CDP-1,2-dihexadec-9-enoylglycerol + Glycerol 3-phosphate -> CMP + H+ + Phosphatidylglycerophosphate (dihexadec-9-enoyl, n-C16:1)  (cytosol)
   Genes: WP_001160192.1 or SA54_RS16220

69. phosphatidylglycerol phosphate phosphatase (n-C16:1), EC 3.1.3.27
   H2O + Phosphatidylglycerophosphate (dihexadec-9-enoyl, n-C16:1) -> Phosphatidylglycerol (dihexadec-9-enoyl, n-C16:1) + phosphate  (cytosol)
   Genes: (SA54_RS10045 or WP_000154063.1) or (WP_000948651.1 or SA54_RS18320)

70. Phosphatidylserine syntase (n-C16:1), EC 2.7.8.8
   CDP-1,2-dihexadec-9-enoylglycerol + L-serine -> CMP + H+ + phosphatidylserine (dihexadec-9-enoyl, n-C16:1)  (cytosol)
   Genes: SA54_RS15365

71. Phosphatidylserine decarboxylase (n-C16:1), EC 4.1.1.65
   H+ + phosphatidylserine (dihexadec-9-enoyl, n-C16:1) -> CO2 + phosphatidylethanolamine (dihexadec-9enoyl, n-C16:1)  (cytosol)
   Genes: SA54_RS23325

72. Lysophospholipase L1 (2-acylglycerophosphotidate, n-C16:1), EC 3.1.1.5
   1-hexadec-9-enoyl-sn-glycerol 3-phosphate + H2O -> Glycerol 3-phosphate + H+ + Hexadecenoate (n-C16:1)  (cytosol)
   Genes: SA54_RS24160 or WP_000487685.1

73. glycerol-3-phosphate acyltransferase (C18:0), EC 2.3.1.15
   Glycerol 3-phosphate + Octadecanoyl-ACP (n-C18:0ACP) -> 1-octadecanoyl-sn-glycerol 3-phosphate + acyl carrier protein  (cytosol)
   Genes: (SA54_RS17570 or WP_001272784.1) or (SA54_RS20960 and SA54_RS13800)

74. stearoyl-1-acylglycerol-3-phosphate O-acyltransferase, EC 2.3.1.51
   1-octadecanoyl-sn-glycerol 3-phosphate + Stearoyl-CoA (n-C18:0CoA) -> CoA + 1,2-dioctadecanoyl-sn-glycerol 3-phosphate  (cytosol)
   Genes: SA54_RS06885 or WP_000965730.1

75. CDP-diacylglycerol synthetase (n-C18:0), EC 2.7.7.41
   CTP + H+ + 1,2-dioctadecanoyl-sn-glycerol 3-phosphate -> CDP-1,2-dioctadecanoylglycerol + Diphosphate  (cytosol)
   Genes: WP_000922422.1 or SA54_RS26345

76. CDP-Diacylglycerol pyrophostatase (n-C18:0), EC 3.6.1.26
   CDP-1,2-dioctadecanoylglycerol + H2O -> CMP + 2 H+ + 1,2-dioctadecanoyl-sn-glycerol 3-phosphate  (cytosol)
   Genes: WP_000750756.1 or SA54_RS22995

77. Phosphatidylglycerol synthase (n-C18:0), EC 2.7.8.5
   CDP-1,2-dioctadecanoylglycerol + Glycerol 3-phosphate -> CMP + H+ + Phosphatidylglycerophosphate (dioctadecanoyl, n-C18:0)  (cytosol)
   Genes: WP_001160192.1 or SA54_RS16220

78. phosphatidylglycerol phosphate phosphatase (n-C18:0), EC 3.1.3.27
   H2O + Phosphatidylglycerophosphate (dioctadecanoyl, n-C18:0) -> Phosphatidylglycerol (dioctadecanoyl, n-C18:0) + phosphate  (cytosol)
   Genes: (SA54_RS10045 or WP_000154063.1) or (SA54_RS18320 or WP_000948651.1)

79. Phosphatidylserine syntase (n-C18:0), EC 2.7.8.8
   CDP-1,2-dioctadecanoylglycerol + L-serine -> CMP + H+ + phosphatidylserine (dioctadecanoyl, n-C18:0)  (cytosol)
   Genes: SA54_RS15365

80. Phosphatidylserine decarboxylase (n-C18:0), EC 4.1.1.65
   H+ + phosphatidylserine (dioctadecanoyl, n-C18:0) -> CO2 + phosphatidylethanolamine (dioctadecanoyl, n-C18:0)  (cytosol)
   Genes: SA54_RS23325

81. 1-octadecanoyl-sn-glycerol 3-phosphate O-acyltransferase (n-C18:0), EC 2.3.1.51
   1-octadecanoyl-sn-glycerol 3-phosphate + Octadecanoyl-ACP (n-C18:0ACP) -> acyl carrier protein + 1,2-dioctadecanoyl-sn-glycerol 3-phosphate  (cytosol)
   Genes: WP_000965730.1 or SA54_RS06885

82. Lysophospholipase L1 (2-acylglycerophosphotidate, n-C18:0), EC 3.1.1.5
   1-octadecanoyl-sn-glycerol 3-phosphate + H2O -> Glycerol 3-phosphate + H+ + octadecanoate (n-C18:0)  (cytosol)
   Genes: SA54_RS24160 or WP_000487685.1

83. glycerol-3-phosphate acyltransferase (C18:1), EC 2.3.1.15
   Glycerol 3-phosphate + cis-octadec-11-enoyl-[acyl-carrier protein] (n-C18:1) -> 1-octadec-11-enoyl-sn-glycerol 3-phosphate + acyl carrier protein  (cytosol)
   Genes: (SA54_RS17570 or WP_001272784.1) or (SA54_RS13800 and SA54_RS20960)

84. 1-octadec-7-enoyl-sn-glycerol 3-phosphate O-acyltransferase (n-C18:1), EC 2.3.1.51
   1-octadec-11-enoyl-sn-glycerol 3-phosphate + cis-octadec-11-enoyl-[acyl-carrier protein] (n-C18:1) -> acyl carrier protein + 1,2-dioctadec-11-enoyl-sn-glycerol 3-phosphate  (cytosol)
   Genes: WP_000965730.1 or SA54_RS06885

85. CDP-diacylglycerol synthetase (n-C18:1), EC 2.7.7.41
   CTP + H+ + 1,2-dioctadec-11-enoyl-sn-glycerol 3-phosphate -> CDP-1,2-dioctadec-11-enoylglycerol + Diphosphate  (cytosol)
   Genes: WP_000922422.1 or SA54_RS26345

86. CDP-Diacylglycerol pyrophostatase (n-C18:1), EC 3.6.1.26
   CDP-1,2-dioctadec-11-enoylglycerol + H2O -> CMP + 2 H+ + 1,2-dioctadec-11-enoyl-sn-glycerol 3-phosphate  (cytosol)
   Genes: WP_000750756.1 or SA54_RS22995

87. Phosphatidylglycerol synthase (n-C18:1), EC 2.7.8.5
   CDP-1,2-dioctadec-11-enoylglycerol + Glycerol 3-phosphate -> CMP + H+ + Phosphatidylglycerophosphate (dioctadec-11-enoyl, n-C18:1)  (cytosol)
   Genes: SA54_RS16220 or WP_001160192.1

88. phosphatidylglycerol phosphate phosphatase (n-C18:1), EC 3.1.3.27
   H2O + Phosphatidylglycerophosphate (dioctadec-11-enoyl, n-C18:1) -> Phosphatidylglycerol (dioctadec-11-enoyl, n-C18:1) + phosphate  (cytosol)
   Genes: (SA54_RS10045 or WP_000154063.1) or (WP_000948651.1 or SA54_RS18320)

89. Phosphatidylserine syntase (n-C18:1), EC 2.7.8.8
   CDP-1,2-dioctadec-11-enoylglycerol + L-serine -> CMP + H+ + phosphatidylserine (dioctadec-11-enoyl, n-C18:1)  (cytosol)
   Genes: SA54_RS15365

90. Phosphatidylserine decarboxylase (n-C18:1), EC 4.1.1.65
   H+ + phosphatidylserine (dioctadec-11-enoyl, n-C18:1) -> CO2 + phosphatidylethanolamine (dioctadec-11-enoyl, n-C18:1)  (cytosol)
   Genes: SA54_RS23325

91. Lysophospholipase L1 (2-acylglycerophosphotidate, n-C18:1), EC 3.1.1.5
   1-octadec-11-enoyl-sn-glycerol 3-phosphate + H2O -> Glycerol 3-phosphate + H+ + octadecenoate (n-C18:1)  (cytosol)
   Genes: WP_000487685.1 or SA54_RS24160

92. anteisopentadecanoyl-glycerol-3-phosphate O-acyltransferase, EC 2.3.1.15
   fa4coa,Anteiso-C15:0 CoA Anteisopentadecanoyl-CoA + Glycerol 3-phosphate + H+ -> 1-anteisopentadecanoyl-sn-glycerol 3-phosphate (12-methyl-tetradecanoyl, anteiso-C15) + CoA  (cytosol)
   Genes: (SA54_RS17570 or WP_001272784.1) or (SA54_RS13800 and SA54_RS20960)

93. anteisopentadecanoyl-1-acylglycerol-3-phosphate O-acyltransferase, EC 2.3.1.51
   1-anteisopentadecanoyl-sn-glycerol 3-phosphate (12-methyl-tetradecanoyl, anteiso-C15) + fa4coa,Anteiso-C15:0 CoA Anteisopentadecanoyl-CoA -> CoA + H+ + 1,2-dianteisopentadecanoyl-sn-glycerol 3-phosphate (12-methyl-tetradecanoyl, anteiso-C15)  (cytosol)
   Genes: WP_000965730.1 or SA54_RS06885

94. anteisopentadecanoyl-phosphatidate cytidylyltransferase, EC 2.7.7.41
   CTP + H+ + 1,2-dianteisopentadecanoyl-sn-glycerol 3-phosphate (12-methyl-tetradecanoyl, anteiso-C15) -> CDP-1,2-dianteisopentadecanoylglycerol (12-methyl-tetradecanoyl, anteiso-C15) + Diphosphate  (cytosol)
   Genes: WP_000922422.1 or SA54_RS26345

95. anteisopentadecanoyl-CDPdiacylglycerolsn-glycerol-3-phosphate 3-phosphatidyltransferase, EC 2.7.8.5
   CDP-1,2-dianteisopentadecanoylglycerol (12-methyl-tetradecanoyl, anteiso-C15) + Glycerol 3-phosphate -> CMP + H+ + Phosphatidylglycerophosphate (12-methyl-tetradecanoyl, anteiso-C15)  (cytosol)
   Genes: SA54_RS16220 or WP_001160192.1

96. anteisopentadecanoyl-Phosphatidylglycerophosphate phosphohydrolase, EC 3.1.3.27
   H2O + Phosphatidylglycerophosphate (12-methyl-tetradecanoyl, anteiso-C15) -> Phosphatidylglycerol (12-methyl-tetradecanoyl, anteiso-C15) + phosphate  (cytosol)
   Genes: (WP_000154063.1 or SA54_RS10045) or (WP_000948651.1 or SA54_RS18320)

97. anteisopentadecanoyl-CDPdiacylglycerol-serine O-phosphatidyltransferase, EC 2.7.8.8
   CDP-1,2-dianteisopentadecanoylglycerol (12-methyl-tetradecanoyl, anteiso-C15) + L-serine -> CMP + H+ + Phosphatidylserine (12-methyl-tetradecanoyl, anteiso-C15)  (cytosol)
   Genes: SA54_RS15365

98. anteisopentadecanoyl-phosphatidylserine decarboxylase, EC 4.1.1.65
   H+ + Phosphatidylserine (12-methyl-tetradecanoyl, anteiso-C15) -> CO2 + Phosphatidylethanolamine (12-methyl-tetradecanoyl, anteiso-C15)  (cytosol)
   Genes: SA54_RS23325

99. anteisoheptadecanoyl-glycerol-3-phosphate O-acyltransferase, EC 2.3.1.15
   fa12coa,Anteiso-C17:0 CoA Anteisoheptadecanoyl-CoA + Glycerol 3-phosphate -> 1-anteisoheptadecanoyl-sn-glycerol 3-phosphate (14-methyl-hexadecanoyl, anteiso-C17) + CoA  (cytosol)
   Genes: (WP_001272784.1 or SA54_RS17570) or (SA54_RS13800 and SA54_RS20960)

100. anteisoheptadecanoyl-1-acylglycerol-3-phosphate O-acyltransferase, EC 2.3.1.51
   1-anteisoheptadecanoyl-sn-glycerol 3-phosphate (14-methyl-hexadecanoyl, anteiso-C17) + fa12coa,Anteiso-C17:0 CoA Anteisoheptadecanoyl-CoA -> CoA + 1,2-dianteisoheptadecanoyl-sn-glycerol 3-phosphate (14-methyl-hexadecanoyl, anteiso-C17)  (cytosol)
   Genes: SA54_RS06885 or WP_000965730.1

101. anteisoheptadecanoyl-phosphatidate cytidylyltransferase, EC 2.7.7.41
   CTP + H+ + 1,2-dianteisoheptadecanoyl-sn-glycerol 3-phosphate (14-methyl-hexadecanoyl, anteiso-C17) -> CDP-1,2-dianteisoheptadecanoylglycerol (14-methyl-hexadecanoyl, anteiso-C17) + Diphosphate  (cytosol)
   Genes: WP_000922422.1 or SA54_RS26345

102. anteisoheptadecanoyl-CDPdiacylglycerolsn-glycerol-3-phosphate 3-phosphatidyltransferase, EC 2.7.8.5
   CDP-1,2-dianteisoheptadecanoylglycerol (14-methyl-hexadecanoyl, anteiso-C17) + Glycerol 3-phosphate -> CMP + H+ + Phosphatidylglycerophosphate (14-methyl-hexadecanoyl, anteiso-C17)  (cytosol)
   Genes: WP_001160192.1 or SA54_RS16220

103. anteisoheptadecanoyl-Phosphatidylglycerophosphate phosphohydrolase, EC 3.1.3.27
   H2O + Phosphatidylglycerophosphate (14-methyl-hexadecanoyl, anteiso-C17) -> Phosphatidylglycerol (14-methyl-hexadecanoyl, anteiso-C17) + phosphate  (cytosol)
   Genes: (WP_000154063.1 or SA54_RS10045) or (SA54_RS18320 or WP_000948651.1)

104. anteisoheptadecanoyl-CDPdiacylglycerol-serine O-phosphatidyltransferase, EC 2.7.8.8
   CDP-1,2-dianteisoheptadecanoylglycerol (14-methyl-hexadecanoyl, anteiso-C17) + L-serine -> CMP + H+ + Phosphatidylserine (14-methyl-hexadecanoyl, anteiso-C17)  (cytosol)
   Genes: SA54_RS15365

Subsystem: Glycerophospholipid metabolism